Cardiolipin Biosynthesis CL(a-13:0/a-13:0/i-24:0/a-13:0)[rac] (SMP0356466)

Organism: Homo sapiens
Category: Metabolite Pathway / Metabolic

Description:
Cardiolipin (CL) is an important component of the inner mitochondrial membrane where it constitutes about 20% of the total lipid composition. It is essential for the optimal function of numerous enzymes that are involved in mitochondrial energy metabolism (Wikipedia). Cardiolipin biosynthesis occurs mainly in the mitochondria, but there also exists an alternative synthesis route for CDP-diacylglycerol that takes place in the endoplasmic reticulum. This second route may supplement this pathway. All membrane-localized enzymes are coloured dark green in the image. First, dihydroxyacetone phosphate (or glycerone phosphate) from glycolysis is used by the cytosolic enzyme glycerol-3-phosphate dehydrogenase [NAD(+)] to synthesize sn-glycerol 3-phosphate. Second, the mitochondrial outer membrane enzyme glycerol-3-phosphate acyltransferase esterifies an acyl-group to the sn-1 position of sn-glycerol 3-phosphate to form 1-acyl-sn-glycerol 3-phosphate (lysophosphatidic acid or LPA). Third, the enzyme 1-acyl-sn-glycerol-3-phosphate acyltransferase converts LPA into phosphatidic acid (PA or 1,2-diacyl-sn-glycerol 3-phosphate) by esterifying an acyl-group to the sn-2 position of the glycerol backbone. PA is then transferred to the inner mitochondrial membrane to continue cardiolipin synthesis. Fourth, magnesium-dependent phosphatidate cytidylyltransferase catalyzes the conversion of PA into CDP-diacylglycerol. Fifth, CDP-diacylglycerol--glycerol-3-phosphate 3-phosphatidyltransferase synthesizes phosphatidylglycerophosphate (PGP). Sixth, phosphatidylglycerophosphatase and protein-tyrosine phosphatase dephosphorylates PGP to form phosphatidylglycerol (PG). Last, cardiolipin synthase catalyzes the synthesis of cardiolipin by transferring a phosphatidyl group from a second CDP-diacylglycerol to PG. It requires a divalent metal cation cofactor.

Reactions among these elements:
1. Dihydroxyacetone phosphate + NADH => Glycerol 3-phosphate + NAD; catalyst: Glycerol-3-phosphate dehydrogenase [NAD(+)], cytoplasmic (GPD1)
2. Anteisotridecanoyl-CoA + Glycerol 3-phosphate => Coenzyme A + LysoPA(a-13:0/0:0); catalyst: Glycerol-3-phosphate acyltransferase (GPAM)
3. LysoPA(a-13:0/0:0) + Anteisotridecanoyl-CoA => PA(a-13:0/a-13:0) + Coenzyme A; catalyst: 1-Acyl-sn-glycerol-3-phosphate acyltransferase epsilon (AGPAT5)
4. Cytidine triphosphate + PA(a-13:0/a-13:0) => Pyrophosphate + CDP-DG(a-13:0/a-13:0); catalyst: Phosphatidate cytidylyltransferase 2 (CDS2)
5. CDP-DG(a-13:0/a-13:0) + Glycerol 3-phosphate => PGP(a-13:0/a-13:0) + Cytidine monophosphate; catalyst: CDP-diacylglycerol--glycerol-3-phosphate 3-phosphatidyltransferase, mitochondrial (PGS1)

Proteins:
Glycerol-3-phosphate dehydrogenase [NAD(+)], cytoplasmic (GPD1, P21695); 1-Acyl-sn-glycerol-3-phosphate acyltransferase epsilon (AGPAT5, Q9NUQ2); Phosphatidate cytidylyltransferase 2 (CDS2, O95674); CDP-diacylglycerol--glycerol-3-phosphate 3-phosphatidyltransferase, mitochondrial (PGS1, Q32NB8); Phosphatidylglycerophosphatase and protein-tyrosine phosphatase 1 (PTPMT1, Q8WUK0); Cardiolipin synthase (CRLS1, Q9UJA2); Glycerol-3-phosphate acyltransferase

Genes in the diagram:
GPAM

Metabolites:
Anteisotridecanoyl-CoA; CDP-DG(a-13:0/a-13:0); CDP-DG(i-24:0/a-13:0); Coenzyme A; Cytidine monophosphate; Cytidine triphosphate; Dihydroxyacetone phosphate; Glycerol 3-phosphate; Hydrogen Ion; LysoPA(a-13:0/0:0); NAD; NADH; PA(a-13:0/a-13:0); PG(16:0/16:0); PGP(a-13:0/a-13:0); Phosphate; Pyrophosphate; Water

References:
PMID 16678169, PMID 21173190, PMID 22409430, PMID 18238778, PMID 24549054, PMID 7772607, PMID 14702039, PMID 17974005